Cofactor and Prosthetic Group Biosynthesis in Lactobacillus buchneri CD034
Subsystem of EMBL GEMs Lactobacillus buchneri CD034, a genome-scale metabolic model of Lactobacillus buchneri CD034. It holds 76 reactions and 57 genes.
The model file names no subsystems; reactions are grouped by the subsystem or pathway that their identifiers have in BiGG, VMH, KEGG or MetaCyc, so a group may be only a fragment of its pathway.

reaction | equation | compartment | EC | gene rule | PMID
ACPS1: Acyl-carrier protein synthase | Apoprotein + CoA → Acyl carrier protein + H+ + Adenosine 3',5'-bisphosphate | cytosol | 2.7.8.7 | acpS | -
ADCS: 4-amino-4-deoxychorismate synthase | Chorismate + L-Glutamine → 4-amino-4-deoxychorismate + L-Glutamate | cytosol | 2.6.1.85 | WP_014940839.1 and WP_014940840.1 | -
ADCL: 4-aminobenzoate synthase | 4-amino-4-deoxychorismate → 4-Aminobenzoate + H+ + Pyruvate | cytosol | 4.1.3.38 | - | -
DHPS2: Dihydropteroate synthase | 4-Aminobenzoate + 6-hydroxymethyl-dihydropterin pyrophosphate → Dihydropteroate + Diphosphate | cytosol | 2.5.1.15 | WP_014939977.1 | -
DHFS: Dihydrofolate synthase | ATP + Dihydropteroate + L-Glutamate → ADP + 7,8-Dihydrofolate + H+ + Phosphate | cytosol | 6.3.2.17 | WP_014939833.1 or WP_014939976.1 | -
DHFR: Dihydrofolate reductase | 7,8-Dihydrofolate + H+ + NADPH ⇌ NADP+ + 5,6,7,8-Tetrahydrofolate | cytosol | 1.5.1.3 | WP_014939942.1 | -
DXPS: 1-deoxy-D-xylulose 5-phosphate synthase | Glyceraldehyde 3-phosphate + H+ + Pyruvate → CO2 + 1-deoxy-D-xylulose 5-phosphate | cytosol | 2.2.1.7 | - | -
THZPSN3: Thiazole phosphate synthesis | ATP + Dehydroglycine + 1-deoxy-D-xylulose 5-phosphate + H+ + IscS with bound sulfur + NADPH → 4-Methyl-5-(2-phosphoethyl)-thiazole + AMP + CO2 + 2 H2O + IscS sulfur acceptor protein + NADP+ + Diphosphate | cytosol | - | - | -
TMPPP: Thiamine-phosphate diphosphorylase | 2-Methyl-4-amino-5-hydroxymethylpyrimidine diphosphate + 4-Methyl-5-(2-phosphoethyl)-thiazole + H+ → Diphosphate + Thiamin monophosphate | cytosol | 2.5.1.3 | thiD or thiE or WP_014939508.1 | -
TMPK: Thiamine-phosphate kinase | ATP + Thiamin monophosphate → ADP + Thiamine diphosphate | cytosol | 2.7.4.16 | - | -
THMDP: Acidphosphatase | 2 H2O + Thiamine diphosphate → H+ + 2 Phosphate + Thiamin | cytosol | 3.1.3.2 | - | -
ICYSDS: ISC Cysteine desulfuration | L-Cysteine + IscS sulfur acceptor protein → L-Alanine + IscS with bound sulfur | cytosol | - | KE627_RS10565 or WP_014939630.1 | -
ALATA_L2: Alanine transaminase | L-Alanine + Pyridoxal 5'-phosphate → Pyridoxamine 5'-phosphate + Pyruvate | cytosol | - | glyA | -
HYPOE: Hypothetical enyme | H2O + Pyridoxamine 5'-phosphate → Phosphate + Pyridoxamine | cytosol | 3.1.3.74 | KE627_RS10885 | -
PYDAMK: Pyridoxamine kinase | ATP + Pyridoxamine → ADP + H+ + Pyridoxamine 5'-phosphate | cytosol | 2.7.1.35 | WP_044502692.1 | -
PYAM5PO: Pyridoxamine 5'-phosphate oxidase | H2O + O2 + Pyridoxamine 5'-phosphate → Hydrogen peroxide + Ammonium + Pyridoxal 5'-phosphate | cytosol | 1.4.3.5 | WP_014940524.1 | -
ALATA_D2: D-alanine transaminase | D-Alanine + Pyridoxal 5'-phosphate → Pyridoxamine 5'-phosphate + Pyruvate | cytosol | - | glyA | -
PYDXPP: Pyridoxal 5-phosphate phosphatase | H2O + Pyridoxal 5'-phosphate → Phosphate + Pyridoxal | cytosol | 3.1.3.74 | KE627_RS10885 or KE627_RS00605 or WP_014939953.1 or WP_044502722.1 | -
PYDXK: Pyridoxal kinase | ATP + Pyridoxal → ADP + H+ + Pyridoxal 5'-phosphate | cytosol | 2.7.1.35 | WP_044502692.1 | -
OHPBAT: O-Phospho-4-hydroxy-L-threonine:2-oxoglutarate aminotransferase | L-Glutamate + 2-Oxo-3-hydroxy-4-phosphobutanoate ⇌ 2-Oxoglutarate + O-Phospho-4-hydroxy-L-threonine | cytosol | 2.6.1.52 | WP_014939308.1 | -
4HTHRS: 4-Hydroxy-L-threonine synthase | H2O + O-Phospho-4-hydroxy-L-threonine → 4-Hydroxy-L-threonine + Phosphate | cytosol | 4.2.3.1 | WP_014940808.1 | -
4HTHRK: 4-Hydroxy-L-threonine kinase | 4-Hydroxy-L-threonine + ATP → ADP + H+ + O-Phospho-4-hydroxy-L-threonine | cytosol | 2.7.1 | - | -
DB4PS: 3,4-Dihydroxy-2-butanone-4-phosphate synthase | D-Ribulose 5-phosphate → 3,4-dihydroxy-2-butanone 4-phosphate + Formate + H+ | cytosol | 4.1.99.12 | WP_014940640.1 | -
RBFSa: Riboflavin synthase | 4-(1-D-Ribitylamino)-5-aminouracil + 3,4-dihydroxy-2-butanone 4-phosphate → 6,7-Dimethyl-8-(1-D-ribityl)lumazine + 2 H2O + Phosphate | cytosol | 2.5.1.78 | WP_014940639.1 or (WP_014940639.1 and WP_014940641.1) | -
RBFSb: Riboflavin synthase | 2 6,7-Dimethyl-8-(1-D-ribityl)lumazine → 4-(1-D-Ribitylamino)-5-aminouracil + Riboflavin | cytosol | 2.5.1.9 | WP_014940639.1 or (WP_014940639.1 and WP_014940641.1) | -
RBFK: Riboflavin kinase | ATP + Riboflavin → ADP + FMN + H+ | cytosol | 2.7.1.26 | WP_014939903.1 | -
FMNAT: FMN adenylyltransferase | ATP + FMN + H+ → FAD + Diphosphate | cytosol | 2.7.7.2 | WP_014939903.1 | -
FMNRx: FMN reductase | FMN + H+ + NADH → Reduced FMN + NAD+ | cytosol | 1.5.1.42 | WP_014939090.1 or WP_014940734.1 | -
FMNRx2: FMN reductase | FMN + H+ + NADPH → Reduced FMN + NADP+ | cytosol | 1.5.1.39 | WP_014940734.1 | -
E4PD: Erythrose 4-phosphate dehydrogenase | D-Erythrose 4-phosphate + H2O + NAD+ ⇌ 4-Phospho-D-erythronate + 2 H+ + NADH | cytosol | 1.2.1.72 | - | -
PERD: Erythronate 4-phosphate (4per) dehydrogenase | 4-Phospho-D-erythronate + NAD+ ⇌ H+ + NADH + 2-Oxo-3-hydroxy-4-phosphobutanoate | cytosol | 1.1.1.290 | WP_014940655.1 | -
GTHOr: Glutathione oxidoreductase | Oxidized glutathione + H+ + NADPH ⇌ 2 Reduced glutathione + NADP+ | cytosol | 1.8.1.7 | WP_014939322.1 or WP_014940265.1 | -
GTPCI: GTP cyclohydrolase I | GTP + H2O → 2-Amino-4-hydroxy-6-(erythro-1,2,3-trihydroxypropyl)dihydropteridine triphosphate + Formate + H+ | cytosol | 3.5.4.16 | WP_014939975.1 | -
DNTPPA: Dihydroneopterin triphosphate pyrophosphatase | 2-Amino-4-hydroxy-6-(erythro-1,2,3-trihydroxypropyl)dihydropteridine triphosphate + H2O → Dihydroneopterin monophosphate + H+ + Diphosphate | cytosol | 3.6.1.67 | WP_014939935.1 | -
DNMPPA: Dihydroneopterin monophosphate dephosphorylase | Dihydroneopterin monophosphate + H2O → Dihydroneopterin + Phosphate | cytosol | 3.6.1.- | WP_014939935.1 | -
DHNPA2r: Dihydroneopterin aldolase reversible | Dihydroneopterin ⇌ 6-hydroxymethyl dihydropterin + Glycolaldehyde | cytosol | 4.1.2.25 | WP_013727904.1 | -
HPPK2: 6-hydroxymethyl-dihydropterin pyrophosphokinase | 6-hydroxymethyl dihydropterin + ATP → 6-hydroxymethyl-dihydropterin pyrophosphate + AMP + H+ | cytosol | 2.7.6.3 | - | -
GTPCII2: GTP cyclohydrolase II (25drapp) | GTP + 3 H2O → 2,5-Diamino-6-(ribosylamino)-4-(3H)-pyrimidinone 5'-phosphate + Formate + 2 H+ + Diphosphate | cytosol | 3.5.4.25 | WP_014940640.1 | -
DHPPDA2: Diaminohydroxyphosphoribosylaminopryrimidine deaminase (25drapp) | 2,5-Diamino-6-(ribosylamino)-4-(3H)-pyrimidinone 5'-phosphate + H+ + H2O → 5-Amino-6-(5'-phosphoribosylamino)uracil + Ammonium | cytosol | 3.5.4.26 | WP_044502770.1 | -
APRAUR: 5-amino-6-(5-phosphoribosylamino)uracil reductase | 5-Amino-6-(5'-phosphoribosylamino)uracil + H+ + NADPH → 5-Amino-6-(5'-phosphoribitylamino)uracil + NADP+ | cytosol | 1.1.1.193 | WP_044502770.1 | -
PMDPHT: Pyrimidine phosphatase | 5-Amino-6-(5'-phosphoribitylamino)uracil + H2O → 4-(1-D-Ribitylamino)-5-aminouracil + Phosphate | cytosol | 3.1.3.- | - | -
GTPDPK: GTP diphosphokinase | ATP + GTP → AMP + Guanosine 3'-diphosphate 5'-triphosphate + H+ | cytosol | 2.7.6.5 | yjbM or KE627_RS11095 | -
GDPTPDP: Guanosine 3'-diphosphate 5'-triphosphate 3'-diphosphatase | Guanosine 3'-diphosphate 5'-triphosphate + H2O → GTP + Diphosphate | cytosol | 3.1.7.2 | - | -
HETZK: Hydroxyethylthiazole kinase | 4-Methyl-5-(2-hydroxyethyl)-thiazole + ATP → 4-Methyl-5-(2-phosphoethyl)-thiazole + ADP + H+ | cytosol | 2.7.1.50 | WP_014939507.1 | -
HMPK1: Hydroxymethylpyrimidine kinase (ATP) | 4-Amino-5-hydroxymethyl-2-methylpyrimidine + ATP → 4-Amino-2-methyl-5-phosphomethylpyrimidine + ADP + H+ | cytosol | 2.7.1.49 | thiD or WP_014940598.1 | -
PMPK: Phosphomethylpyrimidine kinase | 4-Amino-2-methyl-5-phosphomethylpyrimidine + ATP → 2-Methyl-4-amino-5-hydroxymethylpyrimidine diphosphate + ADP | cytosol | 2.7.4.7 | thiD or WP_014940598.1 | -
2MAHMP: 2-Methyl-4-amino-5-hydroxymethylpyrimidine diphosphatase | 2-Methyl-4-amino-5-hydroxymethylpyrimidine diphosphate + H2O → 4-Amino-2-methyl-5-phosphomethylpyrimidine + H+ + Phosphate | cytosol | - | KE627_RS00605 | -
ICHORS: Isochorismate synthase | Chorismate ⇌ Isochorismate | cytosol | 5.4.4.2 | - | -
IPDDI: Isopentenyl-diphosphate D-isomerase | Isopentenyl diphosphate ⇌ Dimethylallyl diphosphate | cytosol | 5.3.3.2 | WP_014939955.1 | -
DMATT: Dimethylallyltranstransferase | Dimethylallyl diphosphate + Isopentenyl diphosphate → Geranyl diphosphate + Diphosphate | cytosol | 2.5.1.1 | WP_014940008.1 | -
GRTT: Geranyltranstransferase | Geranyl diphosphate + Isopentenyl diphosphate → Farnesyl diphosphate + Diphosphate | cytosol | 2.5.1.10 | WP_014940008.1 | -
OCTDPS: Octaprenyl pyrophosphate synthase | Farnesyl diphosphate + 5 Isopentenyl diphosphate → All-trans-Octaprenyl diphosphate + 5 Diphosphate | cytosol | 2.5.1.90 | - | -
DHNAOT: 1,4-dihydroxy-2-naphthoate octaprenyltransferase | 1,4-Dihydroxy-2-naphthoate + All-trans-Octaprenyl diphosphate → 2-Demethylmenaquinone 8 + CO2 + H+ + Diphosphate | cytosol | - | WP_014939316.1 | -
AMMQT8_2: S-adenosylmethione:2-demethylmenaquinone methyltransferase | 2-Demethylmenaquinone 8 + S-Adenosyl-L-methionine → S-Adenosyl-L-homocysteine + H+ + Menaquinone 8 | cytosol | - | - | -
MOHMT: 3-methyl-2-oxobutanoate hydroxymethyltransferase | 3-Methyl-2-oxobutanoate + H2O + 5,10-Methylenetetrahydrofolate → 2-Dehydropantoate + 5,6,7,8-Tetrahydrofolate | cytosol | 2.1.2.11 | - | -
DPR: 2-dehydropantoate 2-reductase | 2-Dehydropantoate + H+ + NADPH → NADP+ + (R)-Pantoate | cytosol | 1.1.1.169 | WP_014940611.1 | -
PANTS: Pantothenate synthase | Beta-Alanine + ATP + (R)-Pantoate → AMP + H+ + (R)-Pantothenate + Diphosphate | cytosol | 6.3.2.1 | - | -
PNTK: Pantothenate kinase | ATP + (R)-Pantothenate → D-4'-Phosphopantothenate + ADP + H+ | cytosol | 2.7.1.33 | WP_014940402.1 | -
PPNCL2: Phosphopantothenate-cysteine ligase | D-4'-Phosphopantothenate + CTP + L-Cysteine → N-((R)-4-Phosphopantothenoyl)-L-cysteine + CMP + H+ + Diphosphate | cytosol | 6.3.2.5 | WP_014940004.1 | -
PPCDC: Phosphopantothenoylcysteine decarboxylase | N-((R)-4-Phosphopantothenoyl)-L-cysteine + H+ → CO2 + Pantetheine 4'-phosphate | cytosol | 4.1.1.36 | WP_014940004.1 | -
PTPATi: Pantetheine-phosphate adenylyltransferase | ATP + H+ + Pantetheine 4'-phosphate → Dephospho-CoA + Diphosphate | cytosol | 2.7.7.3 | coaD | -
DPCOAK: Dephospho-CoA kinase | ATP + Dephospho-CoA → ADP + CoA + H+ | cytosol | 2.7.1.24 | WP_014940044.1 | -
NADDP: NAD diphosphatase | H2O + NAD+ → AMP + 2 H+ + NMN | cytosol | 3.6.1.9 | WP_014940320.1 | -
NMNAT: Nicotinamide-nucleotide adenylyltransferase | ATP + H+ + NMN → NAD+ + Diphosphate | cytosol | 2.7.7.18 | WP_014940038.1 | -
NADK: NAD kinase | ATP + NAD+ → ADP + H+ + NADP+ | cytosol | 2.7.1.23 | KE627_RS09380 | -
NADPPPS: NADP phosphatase | H2O + NADP+ → NAD+ + Phosphate | cytosol | 3.1.3.- | - | -
NADS1: NAD synthase (nh3) | ATP + Deamino-NAD+ + Ammonium → AMP + H+ + NAD+ + Diphosphate | cytosol | 6.3.1.5 | WP_014940186.1 | -
NNAM: Nicotinamidase | H2O + Nicotinamide → Nicotinate + Ammonium | cytosol | 3.5.1.19 | KE627_RS00710 or WP_014940703.1 | -
SUCBZS: O-succinylbenzoate-CoA synthase | 2-Succinyl-6-hydroxy-2,4-cyclohexadiene-1-carboxylate → H2O + O-Succinylbenzoate | cytosol | 4.2.1.113 | WP_014940070.1 | -
SUCBZL: O-succinylbenzoate-CoA ligase | ATP + CoA + O-Succinylbenzoate → AMP + Diphosphate + O-Succinylbenzoyl-CoA | cytosol | 6.2.1.26 | KE627_RS07425 | -
NPHS: Naphthoate synthase | O-Succinylbenzoyl-CoA → CoA + 1,4-Dihydroxy-2-naphthoate | cytosol | 4.1.3.36 | menB | -
TYRL: Tyrosine lyase | S-Adenosyl-L-methionine + NADPH + L-Tyrosine → P-Cresol + 5'-Deoxyadenosine + Dehydroglycine + H+ + L-Methionine + NADP+ | cytosol | 4.1.99.19 | WP_013728939.1 | -
5DOAN: 5'-deoxyadenosine nuclosidase | 5'-Deoxyadenosine + H2O → 5'-deoxyribose + Adenine | cytosol | - | WP_014939629.1 | -
PDX5POi: Pyridoxine 5'-phosphate oxidase | O2 + Pyridoxine 5'-phosphate → Hydrogen peroxide + Pyridoxal 5'-phosphate | cytosol | 1.4.3.5 | WP_014940524.1 | -
PDXPP: Pyridoxine 5-phosphate phosphatase | H2O + Pyridoxine 5'-phosphate → Phosphate + Pyridoxine | cytosol | 3.1.3.74 | KE627_RS10885 or WP_014939953.1 or WP_044502722.1 | -
PYDXNK: Pyridoxine kinase | ATP + Pyridoxine → ADP + H+ + Pyridoxine 5'-phosphate | cytosol | 2.7.1.35 | WP_044502692.1 | -